Fatty acid synthesis in an organism or community that the file does not name
Subsystem of MegaModel for ASV00839;seqs=17688;samples=366 from 1 members (ModelSEED/MicrobiomeNotebooks), a genome-scale metabolic model of an organism or community that the file does not name. It holds 70 reactions and 7 genes.
The model file names no subsystems; reactions are grouped by the subsystem or pathway that their identifiers have in BiGG, VMH, KEGG or MetaCyc, so a group may be only a fragment of its pathway.

1. 10-methyl-undecanoyl-ACPmalonyl-[acyl-carrier-protein] C-acyltransferase (decarboxylating) (3OAS10M11), EC 2.3.1.41
   10-methyl-undecanoyl-ACP + H+ + Malonyl-[acyl-carrier protein] → 12-methyl-3-oxo-tridecanoyl-ACP + acyl carrier protein + CO2  (cytosol)
   Genes: C811_RS15195 and C811_RS15175

2. 12-methyl-3-oxo-tridecanoyl-ACPNADP+ oxidoreductase (3OAR12M13), EC 1.1.1.100
   12-methyl-3-oxo-tridecanoyl-ACP + H+ + NADPH ⇌ 12-methyl-3-hydroxy-tridecanoyl-ACP + NADP+  (cytosol)
   Genes: C811_RS04425 or C811_RS15190 or C811_RS10770 or C811_RS08370

3. 12-methyl-tridecanoyl-ACPmalonyl-[acyl-carrier-protein] C-acyltransferase (decarboxylating) (3OAS12M13), EC 2.3.1.41
   12-methyl-tridecanoyl-ACP + H+ + Malonyl-[acyl-carrier protein] → 14-methyl-3-oxo-pentadecanoyl-ACP + acyl carrier protein + CO2  (cytosol)
   Genes: C811_RS15195 and C811_RS15175

4. 14-methyl-3-oxo-pentadecanoyl-ACPNADP+ oxidoreductase (3OAR14M15), EC 1.1.1.100
   14-methyl-3-oxo-pentadecanoyl-ACP + H+ + NADPH ⇌ 14-methyl-3-hydroxy-pentadecanoyl-ACP + NADP+  (cytosol)
   Genes: C811_RS15190 or C811_RS10770 or C811_RS04425 or C811_RS08370

5. 2-methylpropionyl-ACPmalonyl-[acyl-carrier-protein] C-acyltransferase (decarboxylating) (3OAS2M3), EC 2.3.1.41
   2-methylpropionyl-ACP,isobutyryl-ACP + H+ + Malonyl-[acyl-carrier protein] → 4-methyl-3-oxo-pentanoyl-ACP + acyl carrier protein + CO2  (cytosol)
   Genes: C811_RS15175 and C811_RS15195

6. 4-methyl-3-oxo-pentanoyl-ACPNADP+ oxidoreductase (3OAR4M5), EC 1.1.1.100
   4-methyl-3-oxo-pentanoyl-ACP + H+ + NADPH ⇌ 4-methyl-3-hydroxy-pentanoyl-ACP + NADP+  (cytosol)
   Genes: C811_RS15190 or C811_RS10770 or C811_RS04425 or C811_RS08370

7. 3-methylbutanoyl-ACPmalonyl-[acyl-carrier-protein] C-acyltransferase (decarboxylating) (3OAS3M4), EC 2.3.1.41
   3-methylbutanoyl-ACP,isovaleryl-ACP + H+ + Malonyl-[acyl-carrier protein] → 5-methyl-3-oxo-hexanoyl-ACP + acyl carrier protein + CO2  (cytosol)
   Genes: C811_RS15175 and C811_RS15195

8. 5-methyl-3-oxo-hexanoyl-ACPNADP+ oxidoreductase (3OAR5M6), EC 1.1.1.100
   5-methyl-3-oxo-hexanoyl-ACP + H+ + NADPH ⇌ 5-methyl-3-hydroxy-hexanoyl-ACP + NADP+  (cytosol)
   Genes: C811_RS10770 or C811_RS15190 or C811_RS04425 or C811_RS08370

9. 5-methyl-3-hydroxy-hexanoyl-ACP hydro-lyase (3HAD5M6), EC 4.2.1.59
   5-methyl-3-hydroxy-hexanoyl-ACP → 5-methyl-trans-hex-2-enoyl-ACP + H2O  (cytosol)

10. 5-methyl-trans-hex-2-enoyl-ACPNAD+ oxidoreductase (A-specific) (EAR5M6x), EC 1.3.1.9
   5-methyl-trans-hex-2-enoyl-ACP + H+ + NADH → 5-methyl-hexanoyl-ACP + NAD+  (cytosol)

11. 5-methyl-hexanoyl-ACPmalonyl-[acyl-carrier-protein] C-acyltransferase (decarboxylating) (3OAS5M6), EC 2.3.1.41
   5-methyl-hexanoyl-ACP + H+ + Malonyl-[acyl-carrier protein] → 7-methyl-3-oxo-octanoyl-ACP + acyl carrier protein + CO2  (cytosol)
   Genes: C811_RS15195 and C811_RS15175

12. 7-methyl-3-oxo-octanoyl-ACPNADP+ oxidoreductase (3OAR7M8), EC 1.1.1.100
   7-methyl-3-oxo-octanoyl-ACP + H+ + NADPH ⇌ 7-methyl-3-hydroxy-octanoyl-ACP + NADP+  (cytosol)
   Genes: C811_RS15190 or C811_RS10770 or C811_RS04425 or C811_RS08370

13. 7-methyl-3-hydroxy-octanoyl-ACP hydro-lyase (3HAD7M8), EC 4.2.1.59
   7-methyl-3-hydroxy-octanoyl-ACP → 7-methyl-trans-oct-2-enoyl-ACP + H2O  (cytosol)

14. 7-methyl-trans-oct-2-enoyl-ACPNAD+ oxidoreductase (A-specific) (EAR7M8x), EC 1.3.1.9
   7-methyl-trans-oct-2-enoyl-ACP + H+ + NADH → 7-methyl-octanoyl-ACP + NAD+  (cytosol)

15. 7-methyl-octanoyl-ACPmalonyl-[acyl-carrier-protein] C-acyltransferase (decarboxylating) (3OAS7M8), EC 2.3.1.41
   7-methyl-octanoyl-ACP + H+ + Malonyl-[acyl-carrier protein] → 9-methyl-3-oxo-decanoyl-ACP + acyl carrier protein + CO2  (cytosol)
   Genes: C811_RS15175 and C811_RS15195

16. 9-methyl-3-oxo-decanoyl-ACPNADP+ oxidoreductase (3OAR9M10), EC 1.1.1.100
   9-methyl-3-oxo-decanoyl-ACP + H+ + NADPH ⇌ 9-methyl-3-hydroxy-decanoyl-ACP + NADP+  (cytosol)
   Genes: C811_RS04425 or C811_RS10770 or C811_RS15190 or C811_RS08370

17. 9-methyl-3-hydroxy-decanoyl-ACP hydro-lyase (3HAD9M10), EC 4.2.1.59
   9-methyl-3-hydroxy-decanoyl-ACP → 9-methyl-trans-dec-2-enoyl-ACP + H2O  (cytosol)

18. 9-methyl-trans-dec-2-enoyl-ACPNAD+ oxidoreductase (A-specific) (EAR9M10x), EC 1.3.1.9
   9-methyl-trans-dec-2-enoyl-ACP + H+ + NADH → 9-methyl-decanoyl-ACP + NAD+  (cytosol)

19. 9-methyl-decanoyl-ACPmalonyl-[acyl-carrier-protein] C-acyltransferase (decarboxylating) (3OAS9M10), EC 2.3.1.41
   9-methyl-decanoyl-ACP + H+ + Malonyl-[acyl-carrier protein] → 11-methyl-3-oxo-dodecanoyl-ACP + acyl carrier protein + CO2  (cytosol)
   Genes: C811_RS15175 and C811_RS15195

20. 11-methyl-3-oxo-dodecanoyl-ACPNADP+ oxidoreductase (3OAR11M12), EC 1.1.1.100
   11-methyl-3-oxo-dodecanoyl-ACP + H+ + NADPH ⇌ 11-methyl-3-hydroxy-dodecanoyl-ACP + NADP+  (cytosol)
   Genes: C811_RS15190 or C811_RS10770 or C811_RS04425 or C811_RS08370

21. 11-methyl-3-hydroxy-dodecanoyl-ACP hydro-lyase (3HAD11M12), EC 4.2.1.59
   11-methyl-3-hydroxy-dodecanoyl-ACP → 11-methyl-trans-dodec-2-enoyl-ACP + H2O  (cytosol)

22. 11-methyl-trans-dodec-2-enoyl-ACPNAD+ oxidoreductase (A-specific) (EAR11M12x), EC 1.3.1.9
   11-methyl-trans-dodec-2-enoyl-ACP + H+ + NADH → 11-methyl-dodecanoyl-ACP + NAD+  (cytosol)

23. 11-methyl-dodecanoyl-ACPmalonyl-[acyl-carrier-protein] C-acyltransferase (decarboxylating) (3OAS11M12), EC 2.3.1.41
   11-methyl-dodecanoyl-ACP + H+ + Malonyl-[acyl-carrier protein] → 13-methyl-3-oxo-tetra-decanoyl-ACP + acyl carrier protein + CO2  (cytosol)
   Genes: C811_RS15175 and C811_RS15195

24. 13-methyl-3-oxo-tetra-decanoyl-ACPNADP+ oxidoreductase (3OAR13M14), EC 1.1.1.100
   13-methyl-3-oxo-tetra-decanoyl-ACP + H+ + NADPH ⇌ 13-methyl-3-hydroxy-tetra-decanoyl-ACP + NADP+  (cytosol)
   Genes: C811_RS08370 or C811_RS10770 or C811_RS15190 or C811_RS04425

25. 13-methyl-3-hydroxy-tetra-decanoyl-ACP hydro-lyase (3HAD13M14), EC 4.2.1.59
   13-methyl-3-hydroxy-tetra-decanoyl-ACP → 13-methyl-trans-tetra-dec-2-enoyl-ACP + H2O  (cytosol)

26. 13-methyl-trans-tetra-dec-2-enoyl-ACPNAD+ oxidoreductase (A-specific) (EAR13M14x), EC 1.3.1.9
   13-methyl-trans-tetra-dec-2-enoyl-ACP + H+ + NADH → 13-methyl-tetra-decanoyl-ACP + NAD+  (cytosol)

27. 13-methyl-tetra-decanoyl-ACPmalonyl-[acyl-carrier-protein] C-acyltransferase (decarboxylating) (3OAS13M14), EC 2.3.1.41
   13-methyl-tetra-decanoyl-ACP + H+ + Malonyl-[acyl-carrier protein] → 15-methyl-3-oxo-hexa-decanoyl-ACP + acyl carrier protein + CO2  (cytosol)
   Genes: C811_RS15195 and C811_RS15175

28. 15-methyl-3-oxo-hexa-decanoyl-ACPNADP+ oxidoreductase (3OAR15M16), EC 1.1.1.100
   15-methyl-3-oxo-hexa-decanoyl-ACP + H+ + NADPH ⇌ 15-methyl-3-hydroxy-hexa-decanoyl-ACP + NADP+  (cytosol)
   Genes: C811_RS04425 or C811_RS15190 or C811_RS10770 or C811_RS08370

29. 15-methyl-3-hydroxy-hexa-decanoyl-ACP hydro-lyase (3HAD15M16), EC 4.2.1.59
   15-methyl-3-hydroxy-hexa-decanoyl-ACP → 15-methyl-trans-hexa-dec-2-enoyl-ACP + H2O  (cytosol)

30. 15-methyl-trans-hexa-dec-2-enoyl-ACPNAD+ oxidoreductase (A-specific) (EAR15M16x), EC 1.3.1.9
   15-methyl-trans-hexa-dec-2-enoyl-ACP + H+ + NADH → 15-methyl-hexa-decanoyl-ACP + NAD+  (cytosol)

31. 4-methyl-3-oxo-hexanoyl-ACPmalonyl-[acyl-carrier-protein] C-acyltransferase (decarboxylating) (3OAS4M3O6), EC 2.3.1.41
   2-methylbutanoyl-ACP,2-methylbutyryl-ACP + H+ + Malonyl-[acyl-carrier protein] → 4-methyl-3-oxo-hexanoyl-ACP + acyl carrier protein + CO2  (cytosol)
   Genes: C811_RS15175 and C811_RS15195

32. 4-methyl-3-oxo-hexanoyl-ACPNADP+ oxidoreductase (3OAR4M6), EC 1.1.1.100
   4-methyl-3-oxo-hexanoyl-ACP + H+ + NADPH ⇌ 4-methyl-3-hydroxy-hexanoyl-ACP + NADP+  (cytosol)
   Genes: C811_RS10770 or C811_RS15190 or C811_RS04425 or C811_RS08370

33. 4-methyl-3-hydroxy-hexanoyl-ACP hydro-lyase (3HAD4M6), EC 4.2.1.59
   4-methyl-3-hydroxy-hexanoyl-ACP → 4-methyl-trans-hex-2-enoyl-ACP + H2O  (cytosol)

34. 4-methyl-trans-hex-2-enoyl-ACPNAD+ oxidoreductase (A-specific) (EAR4M6x), EC 1.3.1.9
   4-methyl-trans-hex-2-enoyl-ACP + H+ + NADH → 4-methyl-hexanoyl-ACP + NAD+  (cytosol)

35. 4-methyl-hexanoyl-ACPmalonyl-[acyl-carrier-protein] C-acyltransferase (decarboxylating) (3OAS4M6), EC 2.3.1.41
   4-methyl-hexanoyl-ACP + H+ + Malonyl-[acyl-carrier protein] → 6-methyl-3-oxo-octanoyl-ACP + acyl carrier protein + CO2  (cytosol)
   Genes: C811_RS15195 and C811_RS15175

36. 6-methyl-3-oxo-octanoyl-ACPNADP+ oxidoreductase (3OAR6M8), EC 1.1.1.100
   6-methyl-3-oxo-octanoyl-ACP + H+ + NADPH ⇌ 6-methyl-3-hydroxy-octanoyl-ACP + NADP+  (cytosol)
   Genes: C811_RS08370 or C811_RS04425 or C811_RS10770 or C811_RS15190

37. 6-methyl-3-hydroxy-octanoyl-ACP hydro-lyase (3HAD6M8), EC 4.2.1.59
   6-methyl-3-hydroxy-octanoyl-ACP → 6-methyl-trans-oct-2-enoyl-ACP + H2O  (cytosol)

38. 6-methyl-trans-oct-2-enoyl-ACPNAD+ oxidoreductase (A-specific) (EAR6M8x), EC 1.3.1.9
   6-methyl-trans-oct-2-enoyl-ACP + H+ + NADH → 6-methyl-octanoyl-ACP + NAD+  (cytosol)

39. 6-methyl-octanoyl-ACPmalonyl-[acyl-carrier-protein] C-acyltransferase (decarboxylating) (3OAS6M8), EC 2.3.1.41
   6-methyl-octanoyl-ACP + H+ + Malonyl-[acyl-carrier protein] → 8-methyl-3-oxo-decanoyl-ACP + acyl carrier protein + CO2  (cytosol)
   Genes: C811_RS15195 and C811_RS15175

40. 8-methyl-3-oxo-decanoyl-ACPNADP+ oxidoreductase (3OAR8M10), EC 1.1.1.100
   8-methyl-3-oxo-decanoyl-ACP + H+ + NADPH ⇌ 8-methyl-3-hydroxy-decanoyl-ACP + NADP+  (cytosol)
   Genes: C811_RS08370 or C811_RS04425 or C811_RS15190 or C811_RS10770

41. 8-methyl-3-hydroxy-decanoyl-ACP hydro-lyase (3HAD8M10), EC 4.2.1.59
   8-methyl-3-hydroxy-decanoyl-ACP → 8-methyl-trans-dec-2-enoyl-ACP + H2O  (cytosol)

42. 8-methyl-trans-dec-2-enoyl-ACPNAD+ oxidoreductase (A-specific) (EAR8M10x), EC 1.3.1.9
   8-methyl-trans-dec-2-enoyl-ACP + H+ + NADH → 8-methyl-decanoyl-ACP + NAD+  (cytosol)

43. 8-methyl-decanoyl-ACPmalonyl-[acyl-carrier-protein] C-acyltransferase (decarboxylating) (3OAS8M10), EC 2.3.1.41
   8-methyl-decanoyl-ACP + H+ + Malonyl-[acyl-carrier protein] → 10-methyl-3-oxo-dodecanoyl-ACP + acyl carrier protein + CO2  (cytosol)
   Genes: C811_RS15195 and C811_RS15175

44. 10-methyl-3-oxo-dodecanoyl-ACPNADP+ oxidoreductase (3OAR10M12), EC 1.1.1.100
   10-methyl-3-oxo-dodecanoyl-ACP + H+ + NADPH ⇌ 10-methyl-3-hydroxy-dodecanoyl-ACP + NADP+  (cytosol)
   Genes: C811_RS08370 or C811_RS04425 or C811_RS10770 or C811_RS15190

45. 10-methyl-3-hydroxy-dodecanoyl-ACP hydro-lyase (3HAD10M12), EC 4.2.1.59
   10-methyl-3-hydroxy-dodecanoyl-ACP → 10-methyl-trans-dodec-2-enoyl-ACP + H2O  (cytosol)

46. 10-methyl-trans-dodec-2-enoyl-ACPNAD+ oxidoreductase (A-specific) (EAR10M12x), EC 1.3.1.9
   10-methyl-trans-dodec-2-enoyl-ACP + H+ + NADH → 10-methyl-dodecanoyl-ACP + NAD+  (cytosol)

47. 10-methyl-dodecanoyl-ACPmalonyl-[acyl-carrier-protein] C-acyltransferase (decarboxylating) (3OAS10M12), EC 2.3.1.41
   10-methyl-dodecanoyl-ACP + H+ + Malonyl-[acyl-carrier protein] → 12-methyl-3-oxo-tetra-decanoyl-ACP + acyl carrier protein + CO2  (cytosol)
   Genes: C811_RS15195 and C811_RS15175

48. 12-methyl-3-oxo-tetra-decanoyl-ACPNADP+ oxidoreductase (3OAR12M14), EC 1.1.1.100
   12-methyl-3-oxo-tetra-decanoyl-ACP + H+ + NADPH ⇌ 12-methyl-3-hydroxy-tetra-decanoyl-ACP + NADP+  (cytosol)
   Genes: C811_RS08370 or C811_RS10770 or C811_RS15190 or C811_RS04425

49. 12-methyl-3-hydroxy-tetra-decanoyl-ACP hydro-lyase (3HAD12M14), EC 4.2.1.59
   12-methyl-3-hydroxy-tetra-decanoyl-ACP → 12-methyl-trans-tetra-dec-2-enoyl-ACP + H2O  (cytosol)

50. 12-methyl-trans-tetra-dec-2-enoyl-ACPNAD+ oxidoreductase (A-specific) (EAR12M14x), EC 1.3.1.9
   12-methyl-trans-tetra-dec-2-enoyl-ACP + H+ + NADH → 12-methyl-tetra-decanoyl-ACP + NAD+  (cytosol)

51. 12-methyl-tetra-decanoyl-ACPmalonyl-[acyl-carrier-protein] C-acyltransferase (decarboxylating) (3OAS12M14), EC 2.3.1.41
   12-methyl-tetra-decanoyl-ACP + H+ + Malonyl-[acyl-carrier protein] → 14-methyl-3-oxo-hexa-decanoyl-ACP + acyl carrier protein + CO2  (cytosol)
   Genes: C811_RS15195 and C811_RS15175

52. 14-methyl-3-oxo-hexa-decanoyl-ACPNADP+ oxidoreductase (3OAR14M16), EC 1.1.1.100
   14-methyl-3-oxo-hexa-decanoyl-ACP + H+ + NADPH ⇌ 14-methyl-3-hydroxy-hexa-decanoyl-ACP + NADP+  (cytosol)
   Genes: C811_RS08370 or C811_RS04425 or C811_RS15190 or C811_RS10770

53. 14-methyl-3-hydroxy-hexa-decanoyl-ACP hydro-lyase (3HAD14M16), EC 4.2.1.59
   14-methyl-3-hydroxy-hexa-decanoyl-ACP → 14-methyl-trans-hexa-dec-2-enoyl-ACP + H2O  (cytosol)

54. 14-methyl-trans-hexa-dec-2-enoyl-ACPNAD+ oxidoreductase (A-specific) (EAR14M16x), EC 1.3.1.9
   14-methyl-trans-hexa-dec-2-enoyl-ACP + H+ + NADH → 14-methyl-hexa-decanoyl-ACP + NAD+  (cytosol)

55. 4-methyl-pentanoyl-ACPmalonyl-[acyl-carrier-protein] C-acyltransferase (decarboxylating) (3OAS4M5), EC 2.3.1.41
   4-methyl-pentanoyl-ACP + H+ + Malonyl-[acyl-carrier protein] → 6-methyl-3-oxo-heptanoyl-ACP + acyl carrier protein + CO2  (cytosol)
   Genes: C811_RS15175 and C811_RS15195

56. 6-methyl-3-oxo-heptanoyl-ACPNADP+ oxidoreductase (3OAR6M7), EC 1.1.1.100
   6-methyl-3-oxo-heptanoyl-ACP + H+ + NADPH ⇌ 6-methyl-3-hydroxy-heptanoyl-ACP + NADP+  (cytosol)
   Genes: C811_RS04425 or C811_RS15190 or C811_RS10770 or C811_RS08370

57. 6-methyl-heptanoyl-ACPmalonyl-[acyl-carrier-protein] C-acyltransferase (decarboxylating) (3OAS6M7), EC 2.3.1.41
   6-methyl-heptanoyl-ACP + H+ + Malonyl-[acyl-carrier protein] → 8-methyl-3-oxo-nonanoyl-ACP + acyl carrier protein + CO2  (cytosol)
   Genes: C811_RS15175 and C811_RS15195

58. 8-methyl-3-oxo-nonanoyl-ACPNADP+ oxidoreductase (3OAR8M9), EC 1.1.1.100
   8-methyl-3-oxo-nonanoyl-ACP + H+ + NADPH ⇌ 8-methyl-3-hydroxy-nonanoyl-ACP + NADP+  (cytosol)
   Genes: C811_RS04425 or C811_RS10770 or C811_RS15190 or C811_RS08370

59. 8-methyl-nonanoyl-ACPmalonyl-[acyl-carrier-protein] C-acyltransferase (decarboxylating) (3OAS8M9), EC 2.3.1.41
   8-methyl-nonanoyl-ACP + H+ + Malonyl-[acyl-carrier protein] → 10-methyl-3-oxo-undecanoyl-ACP + acyl carrier protein + CO2  (cytosol)
   Genes: C811_RS15175 and C811_RS15195

60. 10-methyl-3-oxo-undecanoyl-ACPNADP+ oxidoreductase (3OAR10M11), EC 1.1.1.100
   10-methyl-3-oxo-undecanoyl-ACP + H+ + NADPH ⇌ 10-methyl-3-hydroxy-undecanoyl-ACP + NADP+  (cytosol)
   Genes: C811_RS15190 or C811_RS10770 or C811_RS04425 or C811_RS08370

61. Fatty-Acid- Coenzyme A Ligase (Tetradecanoate) (FACOAL140i), EC 6.2.1.3
   tetradecanoate (n-C14:0) + ATP + CoA → AMP + Diphosphate + Tetradecanoyl-CoA (n-C14:0CoA)  (cytosol)
   Genes: C811_RS06320

62. C160 Fatty Acid Activation (FACOAL160i), EC 6.2.1.3
   Hexadecanoate (n-C16:0) + ATP + CoA → AMP + Palmitoyl-CoA (n-C16:0CoA) + Diphosphate  (cytosol)
   Genes: C811_RS06320

63. C180 Fatty Acid Activation (FACOAL180i), EC 6.2.1.3
   octadecanoate (n-C18:0) + ATP + CoA → AMP + Diphosphate + Stearoyl-CoA (n-C18:0CoA)  (cytosol)
   Genes: C811_RS06320

64. C181 Fatty Acid Activation (FACOAL181i), EC 6.2.1.3
   octadecenoate (n-C18:1) + ATP + CoA → Octadecenoyl-CoA (n-C18:1CoA) + AMP + Diphosphate  (cytosol)
   Genes: C811_RS06320

65. fatty-acid--CoA ligase (ANTEISO15) (FACOALAI15), EC 6.2.1.3
   Fatty acid (Anteiso-C15:0) + ATP + CoA ⇌ fa4coa,Anteiso-C15:0 CoA Anteisopentadecanoyl-CoA + AMP + Diphosphate  (cytosol)
   Genes: C811_RS06320

66. fatty-acid--CoA ligase (ANTEISO17) (FACOALAI17), EC 6.2.1.3
   Fatty acid (Anteiso-C17:0) + ATP + CoA ⇌ fa12coa,Anteiso-C17:0 CoA Anteisoheptadecanoyl-CoA + AMP + Diphosphate  (cytosol)
   Genes: C811_RS06320

67. fatty-acid--CoA ligase (ISO14) (FACOALI14), EC 6.2.1.3
   Fatty acid (Iso-C14:0) + ATP + CoA ⇌ AMP + fa1coa,Iso-C14:0 CoA Isotetradecanoyl-CoA + Diphosphate  (cytosol)
   Genes: C811_RS06320

68. fatty-acid--CoA ligase (ISO15) (FACOALI15), EC 6.2.1.3
   Fatty acid (Iso-C15:0) + ATP + CoA ⇌ AMP + fa3coa,Iso-C15:0 CoA Isopentadecanoyl-CoA + Diphosphate  (cytosol)
   Genes: C811_RS06320

69. fatty-acid--CoA ligase (ISO16) (FACOALI16), EC 6.2.1.3
   Fatty acid (iso-C16:0) + ATP + CoA ⇌ AMP + fa6coa,Iso-C16:0 CoA Isohexadecanoyl-CoA + Diphosphate  (cytosol)
   Genes: C811_RS06320

70. fatty-acid--CoA ligase (ISO17) (FACOALI17), EC 6.2.1.3
   Fatty acid (Iso-C17:0) + ATP + CoA ⇌ AMP + fa11coa, Iso-C17:0 CoA Isoheptadecanoyl-CoA + Diphosphate  (cytosol)
   Genes: C811_RS06320

Genes: C811_RS15190, C811_RS10770, C811_RS04425, C811_RS08370, C811_RS15195, C811_RS15175, C811_RS06320